Cardiolipin Biosynthesis CL(14:0/15:1(11Z)/15:1(9Z)/18:1(9Z)) (PW008807)

Organism: Saccharomyces cerevisiae S288C
Source: YMDB

Metabolites:
Coenzyme A; Glycerol 3-phosphate; Pyrophosphate; LPA(16:0/0:0); Cytidine triphosphate; Palmityl-CoA; Dihydroxyacetone phosphate; Cytidine monophosphate; NADPH; NADP; hexadec-2-enoyl-CoA; palmitoyl-CoA; hydron; water; phosphate; PA(16:0/16:1(9Z)); CL(14:0/15:1(11Z)/15:1(9Z)/18:1(9Z)); 1-MLCL(0:0/16:0/16:0/16:0); 2-MLCL(16:0/16:0/16:0/0:0); CDP-DG(14:0/15:1(11Z)); CDP-DG(15:1(9Z)/18:1(9Z)); PA(14:0/15:1(11Z)); PGP(16:0/16:0); PG(16:0/16:0); Glycerone phosphate